One subsystem of 157688.7 (emmamglass/ProbioticsAndWomensHealth), a genome-scale metabolic model of Leptotrichia hofstadii: 3 reactions and 3 genes.
The model file names no subsystems; reactions are grouped by the subsystem or pathway that their identifiers have in BiGG, VMH, KEGG or MetaCyc, so a group may be only a fragment of its pathway.
Identifiers like lhf:JCM16775_0576 are KEGG genes, often of other species, which seem to stand in for this genome's matching genes.

- L-Glutamate ⇌ D-Glutamate in the cytosol. Glutamate Racemase (EC 5.1.1.3), encoded by lhf:JCM16775_0576.
- UDP-N-acetylmuramoyl-L-alanine + ATP + D-Glutamate → UDP-N-acetylmuramoyl-L-alanyl-D-glutamate + ADP + Phosphate + H+ in the cytosol. UDP-N-acetylmuramoyl-L-alanine:D-glutamate ligase(ADP-forming) (EC 6.3.2.9), encoded by lhf:JCM16775_2360.
- UDP-MurNAc + ATP + L-Alanine → UDP-N-acetylmuramoyl-L-alanine + ADP + Phosphate + H+ in the cytosol. UDP-N-acetylmuramate:L-alanine ligase (ADP-forming) (EC 6.3.2.8), encoded by lhf:JCM16775_2357.

Genes: lhf:JCM16775_0576, lhf:JCM16775_2357, lhf:JCM16775_2360

Subsystem: D-Glutamine and D-glutamate metabolism